One subsystem of HOP92 (SysBioChalmers/EnzymeConstrained_humanModels), a genome-scale metabolic model of Homo sapiens: 49 reactions and 30 genes.

1. NADP-Retinol Dehydrogenase, EC 1.1.1.300
   NADP+ + retinol → H+ + NADPH + retinal  (endoplasmic reticulum)
   Genes: RDH11 or RDH10 or DHRS3

2. Retinal:NAD+ Oxidoreductase, EC 1.2.1.36
   H2O + NAD+ + retinal → 2 H+ + NADH + retinoate  (endoplasmic reticulum)
   Genes: ALDH1A2

3. HMR_6658, EC 1.14.14.1
   H+ + NADPH + O2 + retinoate → 18-hydroxy-all-trans-retinoate + H2O + NADP+  (endoplasmic reticulum)
   Genes: CYP1B1 or CYP1A1 or CYP2U1 or CYP2S1
   Evidence: PMID 12091498, 10823918

4. HMR_6674, EC 1.2.1.36
   13-cis-retinal + H2O + NAD+ ⇌ 2 H+ + NADH + retinoate  (endoplasmic reticulum)
   Genes: ALDH1A2
   Evidence: PMID 10559215

5. HMR_6701, EC 1.14.-.-
   H+ + NADPH + O2 + retinoate → 4-hydroxy-all-trans-retinoate + H2O + NADP+  (endoplasmic reticulum)
   Genes: CYP26A1

6. HMR_6703, EC 1.14.-.-
   4-hydroxy-all-trans-retinoate + NADPH + O2 → 4-oxo-all-trans-retinoate + H+ + H2O + NADP+  (endoplasmic reticulum)
   Genes: CYP26B1

7. HMR_6649, EC 1.14.14.1
   H+ + NADPH + O2 + retinal → 4-OH-retinal + H2O + NADP+  (endoplasmic reticulum)
   Genes: CYP1A2
   Evidence: PMID 9647871

8. HMR_6650
   retinal → 9-cis-retinal  (endoplasmic reticulum)
   Genes: RBP1
   Evidence: PMID 9647871

9. HMR_6652, EC 1.2.1.36
   9-cis-retinal + H2O + NAD+ ⇌ 9-cis-retinoate + 2 H+ + NADH  (endoplasmic reticulum)
   Genes: ALDH1A2
   Evidence: PMID 11007799, 11279029, 10559215

10. HMR_6665, EC 1.14.-.-
   9-cis-retinoate + NADPH + O2 → 4-oxo-9-cis-retinoate + H+ + H2O + NADP+  (endoplasmic reticulum)
   Genes: CYP26B1
   Evidence: PMID 12091498, 10823918

11. HMR_6669, EC 2.4.1.17
   4-oxo-9-cis-retinoate + UDP-glucuronate → 4-oxo-9-cis-retinoyl-beta-glucuronide + UDP  (endoplasmic reticulum)
   Genes: UGT2B10
   Evidence: PMID 8295481

12. HMR_6654, EC 1.14.14.1
   9-cis-retinal + H+ + NADPH + O2 → 4-OH-9-cis-retinal + H2O + NADP+  (endoplasmic reticulum)
   Genes: CYP1A2
   Evidence: PMID 9647871

13. HMR_6656, EC 1.14.14.1
   4-OH-9-cis-retinal + NADPH + O2 → 4-oxo-9-cis-retinal + H+ + H2O + NADP+  (endoplasmic reticulum)
   Genes: CYP1A2

14. Alcohol Dehydrogenase, EC 1.1.1.1, 1.1.1.105
   NAD+ + retinol → H+ + NADH + retinal  (endoplasmic reticulum)
   Genes: RDH5 or ADHFE1 or ADH5

15. HMR_6642, EC 1.14.-.-
   H+ + NADPH + O2 + retinol → 4-hydroxyvitamin A1 + H2O + NADP+  (endoplasmic reticulum)
   Genes: CYP26B1
   Evidence: PMID 9581846

16. HMR_6644, EC 1.1.1.105
   9-cis-retinal + H+ + NADH ⇌ 9-cis-retinol + NAD+  (cytosol)
   Genes: RDH5 or DHRS4 or DHRS4L2 or RBP3

17. HMR_6655, EC 1.14.14.1
   4-OH-9-cis-retinal + NADPH + O2 → 4-oxo-9-cis-retinal + H+ + H2O + NADP+  (cytosol)
   Genes: CYP1A2

18. HMR_6659
   9-cis-retinoate ⇌ retinoate  (cytosol)
   Evidence: PMID 9647871

19. HMR_6657, EC 1.14.14.1
   H+ + NADPH + O2 + retinoate → 18-hydroxy-all-trans-retinoate + H2O + NADP+  (cytosol)
   Genes: CYP1B1 or CYP1A1 or CYP2U1 or CYP2S1
   Evidence: PMID 12091498, 10823918

20. HMR_6700, EC 1.14.-.-
   H+ + NADPH + O2 + retinoate → 4-hydroxy-all-trans-retinoate + H2O + NADP+  (cytosol)
   Genes: CYP26A1

21. HMR_6702, EC 1.14.-.-
   4-hydroxy-all-trans-retinoate + NADPH + O2 → 4-oxo-all-trans-retinoate + H+ + H2O + NADP+  (cytosol)
   Genes: CYP26B1

22. HMR_8698
   2 H+ + NADPH + retinoate ⇌ H2O + NADP+ + retinal  (cytosol)

23. HMR_6651
   retinal → 11-cis-retinal  (cytosol)
   Genes: RBP1

24. HMR_6638, EC 1.1.1.105
   11-cis-retinal + H+ + NADH ⇌ 11-cis-retinol + NAD+  (cytosol)
   Genes: RDH5 or DHRS4 or DHRS4L2 or RBP3

25. HMR_6639, EC 2.3.1.135, 2.3.1.75
   11-cis-retinol + PC-LD pool → 11-cis-retinyl-palmitate + 1-lysolecithin pool  (cytosol)
   Genes: DGAT2 or RBP1 or DGAT1

26. HMR_6671, EC 2.3.1.75, 2.3.1.76, 2.3.1.135
   11-cis-retinol + palmitoyl-CoA ⇌ 11-cis-retinyl-palmitate + CoA  (cytosol)
   Genes: DGAT2 or DGAT1

27. HMR_8709, EC 1.1.1.105
   11-cis-retinal + H+ + NADPH ⇌ 11-cis-retinol + NADP+  (cytosol)
   Genes: RDH5 or DHRS4 or DHRS4L2 or RBP3

28. HMR_8711
   11-cis-retinol ⇌ retinol  (cytosol)

29. HMR_6630, EC 1.1.1.300
   NADP+ + retinol → H+ + NADPH + retinal  (cytosol)
   Genes: RDH11 or RDH10 or DHRS3

30. HMR_6690
   APE + H+ + H2O ⇌ PE-LD pool + retinal  (cytosol)

31. HMR_6691
   A2PE-H2 + H2O ⇌ APE + H+ + retinal  (cytosol)

32. HMR_6631, EC 1.1.1.1, 1.1.1.105
   NAD+ + retinol → H+ + NADH + retinal  (cytosol)
   Genes: RDH5 or ADHFE1 or ADH5

33. HMR_6634, EC 1.14.-.-
   NADPH + O2 + retinol → 4-oxoretinol + H+ + H2O + NADP+  (cytosol)
   Genes: CYP26A1

34. HMR_6635, EC 2.3.1.135, 2.3.1.75
   PC-LD pool + retinol → 1-lysolecithin pool + retinyl-ester  (cytosol)
   Genes: DGAT2 or RBP1 or DGAT1

35. HMR_6636, EC 3.1.1.1, 3.1.1.3
   H2O + retinyl-ester → fatty acid-retinol pool + retinol  (cytosol)
   Genes: PNPLA4 or LIPE or LIPG or DAGLA or DAGLB or CES3 or CES2 or PNPLA2 or PNLIPRP2

36. HMR_6641, EC 1.14.-.-
   H+ + NADPH + O2 + retinol → 4-hydroxyvitamin A1 + H2O + NADP+  (cytosol)
   Genes: CYP26B1
   Evidence: PMID 9581846

37. HMR_6643
   retinol → 9-cis-retinol  (cytosol)
   Genes: RBP1

38. HMR_6645
   retinol → 13-cis-retinol  (cytosol)
   Genes: RBP1

39. HMR_8710, EC 1.1.1.315
   13-cis-retinal + H+ + NADH ⇌ 13-cis-retinol + NAD+  (cytosol)
   Genes: RDH5

40. HMR_6664, EC 1.14.-.-
   9-cis-retinoate + NADPH + O2 → 4-oxo-9-cis-retinoate + H+ + H2O + NADP+  (cytosol)
   Genes: CYP26B1
   Evidence: PMID 12091498, 10823918

41. HMR_6668, EC 2.4.1.17
   4-oxo-9-cis-retinoate + UDP-glucuronate ⇌ 4-oxo-9-cis-retinoyl-beta-glucuronide + UDP  (cytosol)
   Genes: UGT2B10
   Evidence: PMID 8295481

42. HMR_6675, EC 1.2.1.36
   13-cis-retinal + H2O + NAD+ ⇌ 13-cis-retinoate + 2 H+ + NADH  (cytosol)
   Genes: ALDH1A2
   Evidence: PMID 10559215, 11007799

43. HMR_6687, EC 1.14.-.-
   13-cis-retinoate + H+ + NADPH + O2 → 5,8-epoxy-13-cis-retinoate + H2O + NADP+  (cytosol)
   Genes: CYP26B1
   Evidence: PMID 11221542

44. HMR_6676, EC 1.2.1.36
   13-cis-retinal + H2O + NAD+ ⇌ 13-cis-retinoate + 2 H+ + NADH  (endoplasmic reticulum)
   Genes: ALDH1A2
   Evidence: PMID 10559215, 11007799

45. HMR_6682, EC 1.14.-.-
   13-cis-retinoate + H+ + NADPH + O2 → 4-oxo-13-cis-retinoate + H2O + NADP+  (endoplasmic reticulum)
   Genes: CYP26B1
   Evidence: PMID 12091498, 10823918

46. HMR_6677, EC 1.14.-.-
   13-cis-retinal + H+ + NADPH + O2 → 4-OH-13-cis-retinal + H2O + NADP+  (cytosol)
   Genes: CYP26A1
   Evidence: PMID 9647871

47. HMR_6678, EC 1.14.-.-
   13-cis-retinal + H+ + NADPH + O2 → 4-OH-13-cis-retinal + H2O + NADP+  (endoplasmic reticulum)
   Genes: CYP26A1
   Evidence: PMID 9647871

48. HMR_6692
   A2PE-H2 + FAD ⇌ A2PE + FADH2  (cytosol)

49. HMR_6693
   A2PE + H2O ⇌ N-retinylidene-N-retinylethanolamine + phosphatidate-LD-PE pool  (cytosol)

Genes: RDH11, RDH10, DHRS3, RDH5, ADHFE1, ADH5, CYP26A1, DGAT2, RBP1, DGAT1, PNPLA4, LIPE, LIPG, DAGLA, DAGLB, CES3, CES2, PNPLA2, PNLIPRP2, DHRS4, DHRS4L2, RBP3, CYP26B1, ALDH1A2, CYP1A2, CYP1B1, CYP1A1, CYP2U1, CYP2S1, UGT2B10

Subsystem: Retinol metabolism